One subsystem of Path2Models BMID000000140744, a genome-scale metabolic model of Pasteurella multocida 36950: 3 reactions and 3 genes.
The model assigns no subsystems; reactions are grouped by the KEGG pathway of their KEGG reaction, so a group may be only a fragment of its pathway. Arrows are two-way because the pipeline did not curate directions.

1. acetaldehyde:NAD+ oxidoreductase (CoA-acetylating), EC 1.2.1.10
   H(+) + NADH(2-) + acetyl-CoA(4-) <-> CoA + acetaldehyde + NAD(+)  (intracellular)
   Genes: Pmu_17060 or MetaCyc_GJSX_1686_MONOMER
   KEGG R00228

2. R05297, EC 4.2.1.132, 4.2.1.80
   2-Hydroxy-cis-hex-2,4-dienoate + H2O <-> 4-hydroxy-2-oxohexanoate  (intracellular)
   Genes: MetaCyc_GJSX_1779_MONOMER
   KEGG R05297, R05864

3. R05298, EC 4.1.3.-, 4.1.3.39
   pyruvate + propanal <-> 4-hydroxy-2-oxohexanoate  (intracellular)
   KEGG R05298

Subsystem: Xylene degradation